# Cardiolipin Biosynthesis CL(20:3(11Z,14Z,17Z)/16:1(9Z)/20:2(11Z,14Z)/20:2(11Z,14Z)) (SMP0236289)

Organism: Homo sapiens
Category: Metabolite Pathway / Metabolic

## Description
Cardiolipin (CL) is an important component of the inner mitochondrial membrane where it constitutes about 20% of the total lipid composition. It is essential for the optimal function of numerous enzymes that are involved in mitochondrial energy metabolism (Wikipedia). Cardiolipin biosynthesis occurs mainly in the mitochondria, but there also exists an alternative synthesis route for CDP-diacylglycerol that takes place in the endoplasmic reticulum. This second route may supplement this pathway. All membrane-localized enzymes are coloured dark green in the image. First, dihydroxyacetone phosphate (or glycerone phosphate) from glycolysis is used by the cytosolic enzyme glycerol-3-phosphate dehydrogenase [NAD(+)] to synthesize sn-glycerol 3-phosphate. Second, the mitochondrial outer membrane enzyme glycerol-3-phosphate acyltransferase esterifies an acyl-group to the sn-1 position of sn-glycerol 3-phosphate to form 1-acyl-sn-glycerol 3-phosphate (lysophosphatidic acid or LPA). Third, the enzyme 1-acyl-sn-glycerol-3-phosphate acyltransferase converts LPA into phosphatidic acid (PA or 1,2-diacyl-sn-glycerol 3-phosphate) by esterifying an acyl-group to the sn-2 position of the glycerol backbone. PA is then transferred to the inner mitochondrial membrane to continue cardiolipin synthesis. Fourth, magnesium-dependent phosphatidate cytidylyltransferase catalyzes the conversion of PA into CDP-diacylglycerol. Fifth, CDP-diacylglycerol--glycerol-3-phosphate 3-phosphatidyltransferase synthesizes phosphatidylglycerophosphate (PGP). Sixth, phosphatidylglycerophosphatase and protein-tyrosine phosphatase dephosphorylates PGP to form phosphatidylglycerol (PG). Last, cardiolipin synthase catalyzes the synthesis of cardiolipin by transferring a phosphatidyl group from a second CDP-diacylglycerol to PG. It requires a divalent metal cation cofactor.

## Proteins
Glycerol-3-phosphate dehydrogenase [NAD(+)], cytoplasmic (GPD1, P21695); 1-Acyl-sn-glycerol-3-phosphate acyltransferase epsilon (AGPAT5, Q9NUQ2); Phosphatidate cytidylyltransferase 2 (CDS2, O95674); CDP-diacylglycerol--glycerol-3-phosphate 3-phosphatidyltransferase, mitochondrial (PGS1, Q32NB8); Phosphatidylglycerophosphatase and protein-tyrosine phosphatase 1 (PTPMT1, Q8WUK0); Cardiolipin synthase (CRLS1, Q9UJA2); Glycerol-3-phosphate acyltransferase

## Genes in the diagram
GPAM

## Metabolites
Coenzyme A; Cytidine monophosphate; Cytidine triphosphate; Dihydroxyacetone phosphate; Eicosatrienoyl-CoA; Glycerol 3-phosphate; Hydrogen Ion; NAD; NADH; Palmitoleyl-CoA; PG(16:0/16:0); Phosphate; Pyrophosphate; Water

## Reactions among these elements
1. Dihydroxyacetone phosphate + NADH => Glycerol 3-phosphate + NAD; catalyst: Glycerol-3-phosphate dehydrogenase [NAD(+)], cytoplasmic (GPD1)

## References
PMID 16678169, PMID 21173190, PMID 22409430, PMID 16460752, PMID 24549054, PMID 7772607, PMID 14702039, PMID 17974005